Propanoate metabolism in Blautia nov ERR2230067
Subsystem of AGORA2 Blautia nov ERR2230067, a genome-scale metabolic model of Blautia nov ERR2230067, version 2.01. It holds 5 reactions and 9 genes.

- (S)-propane-1,2-diol → H2O + Propanal in the cytosol. S Propane 1 2 diol dehydratase (EC 4.2.1.28), encoded by ERR2230067.contigs.RAST.CDS.2816 or ERR2230067.contigs.RAST.CDS.2815.
- Acetoacetate + ATP + CoA → Acetoacetyl-CoA + AMP + Diphosphate in the cytosol. Acetoacetyl Coenzyme A:Acetate Coa-Transferase (EC 6.2.1.16), encoded by (ERR2230067.contigs.RAST.CDS.58 or ERR2230067.contigs.RAST.CDS.3051) and unknown gene.
- 2-Oxobutanoate + CoA → Formate + Propanoyl-CoA in the cytosol. 2-Oxobutanoate formate lyase (EC 2.3.1.54), encoded by ERR2230067.contigs.RAST.CDS.787 or ERR2230067.contigs.RAST.CDS.2831 or ERR2230067.contigs.RAST.CDS.1500.
- phosphate + Propanoyl-CoA → CoA + Propanoyl phosphate in the cytosol. Phosphate acetyltransferase (EC 2.3.1.8), encoded by ERR2230067.contigs.RAST.CDS.2387.
- ADP + Propanoyl phosphate ⇌ ATP + Propionate in the cytosol. Propionate kinase (EC 2.7.2.1), encoded by ERR2230067.contigs.RAST.CDS.2388.